One subsystem of filtered-Reactions.tbl (DriesClose/Validation-PaRMMoSaHN), a genome-scale metabolic model of an organism or community that the file does not name: 19 reactions and 23 genes.

- ATP + L-Tyrosine + tRNA(Tyr) <=> H+ + AMP + PPi + L-Tyrosyl-tRNA(Tyr) in the cytosol. L-Tyrosine:tRNA(Tyr) ligase (AMP-forming) (EC 6.1.1.1), encoded by OCPOBL_06105.
- ATP + L-Alanine + tRNA(Ala) <=> H+ + AMP + PPi + L-Alanyl-tRNA in the cytosol. L-Alanine:tRNA(Ala) ligase (AMP-forming) (EC 6.1.1.7), encoded by OCPOBL_05795.
- ATP + L-Arginine + tRNA(Arg) <=> H+ + AMP + PPi + L-Arginyl-tRNA in the cytosol. L-Arginine:tRNA(Arg) ligase (AMP-forming) (EC 6.1.1.19), encoded by OCPOBL_10705.
- ATP + L-Asparagine + tRNA(Asn) <=> H+ + AMP + PPi + Asn-tRNA(Asn) in the cytosol. L-Asparagine:tRNA(Asn) ligase (AMP-forming) (EC 6.1.1.22), encoded by OCPOBL_18740 or OCPOBL_22095.
- ATP + L-Cysteine + tRNA(Cys) <=> H+ + AMP + PPi + L-Cysteinyl-tRNA(Cys) in the cytosol. L-Cysteine:tRNA(Cys) ligase (AMP-forming) (EC 6.1.1.16), encoded by OCPOBL_28555.
- ATP + L-Glutamine + tRNA(Gln) <=> H+ + AMP + PPi + Gln-tRNA(Gln) in the cytosol. L-Glutamine:tRNA(Gln) ligase (AMP-forming) (EC 6.1.1.18), encoded by OCPOBL_11020.
- ATP + Glycine + tRNA(Gly) => H+ + AMP + PPi + Glycyl-tRNA(Gly) in the cytosol. Glycine:tRNA(Gly) ligase (AMP-forming) (EC 6.1.1.14), encoded by OCPOBL_02605.
- ATP + L-Isoleucine + tRNA(Ile) => H+ + AMP + PPi + L-Isoleucyl-tRNA(Ile) in the cytosol. L-Isoleucine:tRNA(Ile) ligase (AMP-forming) (EC 6.1.1.5), encoded by OCPOBL_18580 or OCPOBL_24420.
- ATP + L-Leucine + tRNA(Leu) <=> H+ + AMP + PPi + L-Leucyl-tRNA in the cytosol. L-Leucine:tRNA(Leu) ligase (AMP-forming) (EC 6.1.1.4), encoded by OCPOBL_08615.
- ATP + L-Methionine + tRNA(Met) <=> H+ + AMP + PPi + L-Methionyl-tRNA in the cytosol. L-Methionine:tRNAMet ligase (AMP-forming) (EC 6.1.1.10), encoded by OCPOBL_17960.
- ATP + L-Phenylalanine + tRNA(Phe) <=> H+ + AMP + PPi + L-Phenylalanyl-tRNA(Phe) in the cytosol. L-Phenylalanine:tRNA(Ala) ligase (AMP-forming) (EC 6.1.1.20), encoded by OCPOBL_09600 and OCPOBL_09605.
- ATP + L-Proline + tRNA(Pro) <=> 2 H+ + AMP + PPi + L-Prolyl-tRNA(Pro) in the cytosol. L-Proline:tRNA(Pro) ligase (AMP-forming) (EC 6.1.1.15), encoded by OCPOBL_18265 or OCPOBL_27540.
- ATP + L-Serine + tRNA(Ser) <=> 2 H+ + AMP + PPi + L-Seryl-tRNA(Ser) in the cytosol. L-Serine:tRNA(Ser) ligase (AMP-forming) (EC 6.1.1.11), encoded by OCPOBL_19175.
- ATP + L-Threonine + tRNA(Thr) <=> 2 H+ + AMP + PPi + L-Threonyl-tRNA(Thr) in the cytosol. L-Threonine:tRNA(Thr) ligase (AMP-forming) (EC 6.1.1.3), encoded by OCPOBL_02280 or OCPOBL_26060.
- ATP + L-Tryptophan + tRNA(Trp) => H+ + AMP + PPi + L-Tryptophanyl-tRNA(Trp) in the cytosol. L-Tryptophan -tRNA(Trp) ligase (AMP-forming) (EC 6.1.1.2), encoded by OCPOBL_28765.
- ATP + L-Valine + tRNA(Val) <=> H+ + AMP + PPi + L-Valyl-tRNA(Val) in the cytosol. L-Valine:tRNAVal ligase (AMP-forming) (EC 6.1.1.9), encoded by OCPOBL_18580 or OCPOBL_24420.
- ATP + L-Aspartate + tRNA(Asp) <=> H+ + AMP + PPi + L-Aspartyl-tRNA(Asp) in the cytosol. L-Aspartate:tRNA(Asp) ligase (AMP-forming) (EC 6.1.1.23), encoded by OCPOBL_10790 or OCPOBL_18740.
- ATP + L-Glutamate + tRNA-Glu => H+ + AMP + PPi + L-Glutamyl-tRNA-Glu in the cytosol. L-Glutamate:tRNA(Glu) ligase (AMP-forming) (EC 6.1.1.17), encoded by OCPOBL_03455.
- ATP + L-Lysine + tRNA(Lys) <=> H+ + AMP + PPi + L-Lysine-tRNA (Lys) in the cytosol. Lysyl-tRNA synthetase (EC 6.1.1.6), encoded by OCPOBL_20465.

Genes: OCPOBL_06105, OCPOBL_05795, OCPOBL_10705, OCPOBL_18740, OCPOBL_22095, OCPOBL_28555, OCPOBL_11020, OCPOBL_02605, OCPOBL_18580, OCPOBL_24420, OCPOBL_08615, OCPOBL_17960, OCPOBL_09600, OCPOBL_09605, OCPOBL_18265, OCPOBL_27540, OCPOBL_19175, OCPOBL_02280, OCPOBL_26060, OCPOBL_28765, OCPOBL_10790, OCPOBL_03455, OCPOBL_20465

Subsystem: tRNA charging